One subsystem of AGORA2 Helicobacter pylori Puno120, a genome-scale metabolic model of Helicobacter pylori Puno120, version 2.01: 52 reactions and 29 genes.
Reactions are grouped by the subsystem they have in other AGORA2 strains.

- 2,3-cyclic UMP(1-) + H2O => 3-UMP(2-) + H+ in the cytoplasm. 2,3-Cyclic UMP 3-nucleotidohydrolase (EC 3.1.4.16), encoded by HPPN120_RS00520 or WP_000733651.1.
- 2,3-Cyclic CMP + H2O => 3-cmp + H+ in the cytoplasm. 2,3-Cyclic CMP 3-nucleotidohydrolase (EC 3.1.4.16), encoded by WP_000733651.1 or HPPN120_RS00520.
- 2,3-Cyclic AMP + H2O => 3-AMP(2-) + H+ in the cytoplasm. 2,3-Cyclic AMP 3-nucleotidohydrolase (EC 3.1.4.16), encoded by HPPN120_RS00520 or WP_000733651.1.
- 2,3-Cyclic GMP + H2O => 3-GMP + H+ in the cytoplasm. 2,3-Cyclic GMP 3-nucleotidohydrolase (EC 3.1.4.16), encoded by HPPN120_RS00520 or WP_000733651.1.
- AMP + ATP <=> 2 ADP in the cytoplasm. Adenylate Kinase (EC 2.7.4.3), encoded by 1055528.4.603_17.peg.
- AMP + triphosphate(5-) <=> ADP + Diphosphate in the cytoplasm. adenylate kinase (Inorganic triphosphate) (EC 2.7.4.3), encoded by WP_000811195.1 or HPPN120_RS02930.
- AMP + GTP <=> ADP + GDP in the cytoplasm. Adentylate Kinase (GTP) (EC 2.7.4.10, 2.7.4.4), encoded by 1055528.4.603_17.peg.
- Adenosine + ATP => ADP + AMP + H+ in the cytoplasm. Adenosine Kinase (EC 2.7.1.20, 2.7.1.74), encoded by HPPN120_RS03940 or WP_000243298.1.
- H2O + adenosine 3,5-bismonophosphate(4-) => AMP + phosphate in the cytoplasm. 3, 5-Bisphosphate Nucleotidase (EC 3.1.3.7, 3.1.3.97), no gene assigned.
- ATP + CMP <=> ADP + CDP in the cytoplasm. Cytidylate Kinase (CMP) (EC 2.7.4.14, 2.7.4.25), no gene assigned.
- AMP + CTP <=> ADP + CDP in the cytoplasm. adenylate kinase (CTP), encoded by 1055528.4.603_17.peg.
- ATP + CDP <=> ADP + CTP in the cytoplasm. Nucleoside-Diphosphate Kinase (ATP:CDP) (EC 2.7.4.6), encoded by HPPN120_RS00965 or WP_000813736.1.
- CTP + H2O + H+ => Ammonium + UTP in the cytoplasm. dCTP deaminase (EC 3.5.4.13), encoded by WP_000523111.1 or HPPN120_RS05050.
- ATP + Ammonium + UTP => ADP + CTP + 2 H+ + phosphate in the cytoplasm. CTP Synthase (NH3) (EC 6.3.4.2), encoded by HPPN120_RS01705.
- ATP + UDP <=> ADP + UTP in the cytoplasm. Nucleoside-Diphosphate Kinase (ATP:UDP) (EC 2.7.4.6), encoded by 1055528.4.200_16.peg.
- AMP + UTP <=> ADP + UDP in the cytoplasm. Uridine triphosphate:AMP phosphotransferase (EC 2.7.4.10), encoded by 1055528.4.603_17.peg.
- CDP + Reduced thioredoxin => dCDP + H2O + Oxidized thioredoxin in the cytoplasm. Ribonucleoside-Diphosphate Reductase (CDP) (EC 1.17.4.1), encoded by HPPN120_RS05090 or HPPN120_RS03180.
- AMP + dCTP <=> ADP + dCDP in the cytoplasm. adenylate kinase (dCTP), encoded by 1055528.4.603_17.peg.
- ATP + dCDP <=> ADP + dCTP in the cytoplasm. Nucleoside-Diphosphate Kinase (ATP:dCDP) (EC 2.7.4.6), encoded by HPPN120_RS00965 or WP_000813736.1.
- dCTP + H2O + H+ => dUTP + Ammonium in the cytoplasm. dCTP deaminase (EC 3.5.4.13), encoded by WP_000523111.1 or HPPN120_RS05050.
- AMP + dUTP <=> ADP + dUDP in the cytoplasm. adenylate kinase (dUTP), encoded by 1055528.4.603_17.peg.
- ATP + dUDP <=> ADP + dUTP in the cytoplasm. Nucleoside-Diphosphate Kinase (ATP:dUDP) (EC 2.7.4.6), encoded by HPPN120_RS00965 or WP_000813736.1.
- ATP + dUMP <=> ADP + dUDP in the cytoplasm. ATP:dUMP Phosphotransferase (EC 3.2.1.18), encoded by HPPN120_RS01575 or WP_000551229.1 or WP_000289744.1.
- ATP + dGMP <=> ADP + dGDP in the cytoplasm. Deoxyguanylate Kinase (dGMP:ATP) (EC 2.7.4.12, 2.7.4.13, 2.7.4.8), encoded by WP_000551229.1 or HPPN120_RS01575 or HPPN120_RS01575 or WP_000551229.1.
- AMP + dGTP <=> ADP + dGDP in the cytoplasm. adenylate kinase (dGTP), encoded by 1055528.4.603_17.peg.
- ATP + dGDP <=> ADP + dGTP in the cytoplasm. Nucleoside-Diphosphate Kinase (ATP:dGDP) (EC 2.7.4.6), encoded by HPPN120_RS00965 or WP_000813736.1.
- Deoxyuridine + phosphate <=> 2-Deoxy-D-ribose 1-phosphate + uracil in the cytoplasm. Deoxyuridine Phosphorylase (EC 2.4.2.1, 2.4.2.2, 2.4.2.3, 2.4.2.4), encoded by HPPN120_RS05540 or WP_000922942.1 or WP_000725412.1 or WP_000187688.1.
- ATP + GDP <=> ADP + GTP in the cytoplasm. Nucleoside-Diphosphate Kinase (ATP:GDP) (EC 2.7.4.6), encoded by HPPN120_RS00965 or WP_000813736.1.
- ATP + dIDP <=> ADP + dITP(4-) in the cytoplasm. Nucleoside-Diphosphate Kinase (ATP:DIDP) (EC 2.7.4.6), encoded by WP_000813736.1.
- ATP + IDP(3-) <=> ADP + ITP(3-) in the cytoplasm. Nucleoside-Diphosphate Kinase (ATP:IDP) (EC 2.7.4.6), encoded by HPPN120_RS00965 or WP_000813736.1.
- ATP + Nucleoside phosphate <=> ADP + Nucleoside diphosphate in the cytoplasm. ATP:nucleoside-phosphate phosphotransferase, encoded by WP_000551229.1 or HPPN120_RS01575.
- H2O + Guanosine 3,5-bis(diphosphate) => GDP + Diphosphate in the cytoplasm. guanosine-3,5-bis(diphosphate) 3-diphosphatase (EC 3.1.7.2), encoded by HPPN120_RS03660.
- Adenosine + phosphate <=> Adenine + alpha-D-Ribose 1-phosphate in the cytoplasm. Purine-Nucleoside Phosphorylase (Adenosine) (EC 2.4.2.1), encoded by HPPN120_RS05540 or WP_000922942.1 or WP_000725412.1 or WP_000187688.1.
- phosphate + xanthosine <=> alpha-D-Ribose 1-phosphate + Xanthine in the cytoplasm. Purine-Nucleoside Phosphorylase (Xanthosine) (EC 2.4.2.-, 2.4.2.1), encoded by HPPN120_RS05540 or WP_000187688.1 or WP_000725412.1 or WP_000922942.1.
- ADP + Reduced thioredoxin => dADP + H2O + Oxidized thioredoxin in the cytoplasm. Ribonucleoside-Diphosphate Reductase (ADP) (EC 1.17.4.1), encoded by HPPN120_RS05090 or HPPN120_RS03180.
- AMP + dATP <=> ADP + dADP in the cytoplasm. adenylate kinase (dATP), encoded by 1055528.4.603_17.peg.
- dATP + GMP <=> dADP + GDP in the cytoplasm. guanylate kinase (GMPdATP) (EC 2.7.4.8), encoded by HPPN120_RS01575 or WP_000551229.1.
- ATP + dADP <=> ADP + dATP in the cytoplasm. Nucleoside-Diphosphate Kinase (ATP:dADP) (EC 2.7.4.6), encoded by HPPN120_RS00965 or WP_000813736.1.
- ATP + dAMP(2-) <=> ADP + dADP in the cytoplasm. ATP:AMP Phosphotransferase Ec:2.7.4.11, encoded by WP_000811195.1 or HPPN120_RS02930.
- GDP + Reduced thioredoxin => dGDP + H2O + Oxidized thioredoxin in the cytoplasm. Ribonucleoside-Diphosphate Reductase (GDP) (EC 1.17.4.1), encoded by HPPN120_RS05090 or HPPN120_RS03180.
- Reduced thioredoxin + UDP => dUDP + H2O + Oxidized thioredoxin in the cytoplasm. Ribonucleoside-Diphosphate Reductase (UDP) (EC 1.17.4.1), encoded by HPPN120_RS05090 or HPPN120_RS03180.
- ATP + H+ + sulfate => 5-adenylyl sulfate(2-) + Diphosphate in the cytoplasm. Sulfate Adenylyltransferase (EC 2.7.7.4), encoded by 1055528.4.795_11.peg.
- dUMP + 5,10-Methylenetetrahydrofolate => 7,8-Dihydrofolate + dTMP in the cytoplasm. Thymidylate Synthase (EC 2.1.1.45), no gene assigned.
- ATP + dTMP => ADP + dTDP in the cytoplasm. DTMP Kinase (EC 2.7.4.12, 2.7.4.13, 2.7.4.9), encoded by HPPN120_RS06960 or WP_000289744.1.
- AMP + dTTP <=> ADP + dTDP in the cytoplasm. adenylate kinase (dTTP), encoded by 1055528.4.603_17.peg.
- ATP + dTDP <=> ADP + dTTP in the cytoplasm. Nucleoside-Diphosphate Kinase (ATP:dTDP) (EC 2.7.4.6), encoded by HPPN120_RS00965 or WP_000813736.1.
- ATP + UMP <=> ADP + UDP in the cytoplasm. UMP Kinase (EC 2.7.4.14, 2.7.4.22, 2.7.4.4), encoded by HPPN120_RS02930 or WP_000811195.1 or HPPN120_RS01575 or WP_000551229.1.
- L-aspartate + GTP + IMP => N6-(1,2-Dicarboxyethyl)-AMP + GDP + 2 H+ + phosphate in the cytoplasm. Adenylosuccinate Synthase (EC 6.3.4.4), encoded by 1055528.4.258.peg.
- ATP + GMP <=> ADP + GDP in the cytoplasm. Guanylate Kinase (GMP:ATP) (EC 2.7.4.8), encoded by WP_000551229.1 or HPPN120_RS01575 or WP_000551229.1 or HPPN120_RS01575.
- GMP + 2 H+ + NADPH => IMP + NADP+ + Ammonium in the cytoplasm. GMP Reductase (EC 1.7.1.7), encoded by 1055528.4.837.peg.
- H2O + IMP + NAD+ => H+ + NADH + Xanthosine 5-phosphate in the cytoplasm. IMP Dehydrogenase (EC 1.1.1.205), encoded by 1055528.4.1001_19.peg.
- ATP + L-glutamine + H2O + Xanthosine 5-phosphate => AMP + L-glutamate + GMP + 2 H+ + Diphosphate in the cytoplasm. GMP Synthase (EC 6.3.5.2), encoded by 1055528.4.812_17.peg.

Genes: HPPN120_RS00520, WP_000733651.1, 1055528.4.603_17.peg, WP_000811195.1, HPPN120_RS02930, HPPN120_RS03940, WP_000243298.1, 1055528.4.258.peg, HPPN120_RS01705, WP_000523111.1, HPPN120_RS05050, WP_000551229.1, HPPN120_RS01575, HPPN120_RS06960, WP_000289744.1, HPPN120_RS05540, WP_000922942.1, WP_000725412.1, WP_000187688.1, 1055528.4.837.peg, 1055528.4.812_17.peg, 1055528.4.1001_19.peg, HPPN120_RS00965, WP_000813736.1, 1055528.4.200_16.peg, HPPN120_RS03660, HPPN120_RS05090, HPPN120_RS03180, 1055528.4.795_11.peg

Subsystem: Nucleotide interconversion